One subsystem of S80_minglc_871_04-11-2021 (andreas-wagner-uzh/community-assembly-2022), a genome-scale metabolic model of an organism or community that the file does not name: 5 reactions.
The model file names no subsystems; reactions are grouped by the subsystem or pathway that their identifiers have in BiGG, VMH, KEGG or MetaCyc, so a group may be only a fragment of its pathway.

- H2O + Gluconolactone → glcn in the cytosol. D-Glucono-1,5-lactone lactonohydrolase, no gene assigned.
- glcn → H2O + 2ddglcn in the cytosol. D-gluconate hydro-lyase, no gene assigned.
- ribose-5-phosphate → Ribose 1-phosphate in the cytosol. D-Ribose 1,5-phosphomutase, no gene assigned.
- Phosphate + D-Xylulose5-phosphate → H2O + Glyceraldehyde3-phosphate + actp in the cytosol. D-Xylulose 5-phosphate D-glyceraldehyde-3-phosphate-lyase, no gene assigned.
- deoxyribose-5-phosphate ⇌ Acetaldehyde + Glyceraldehyde3-phosphate in the cytosol. 2-Deoxy-D-ribose-5-phosphate acetaldehyde-lyase, no gene assigned.

Subsystem: Pentose phosphate pathway